# Degradation of aromatic compounds - Rhizobium lusitanum
KEGG pathway rls01220
Organism: Rhizobium lusitanum (Prokaryotes > Bacteria > Alphaproteobacteria > Rhizobium)
Projected from a reference pathway through KEGG orthologs, so not all of it need apply to this organism.
Class: Pathway map

Microorganisms are known to be capable of degrading diverse chemical substances including man-made chemicals in the environment that are mostly aromatic compounds. This diagram illustrates combination patterns of reaction modules for biodegradation of aromatic compounds, consisting of three main types of ring dihydroxylation modules, followed by meta- or ortho-cleavage modules, together with an optional preprocessing module for converting methyl group to carboxyl group on the aromatic ring.

## Reactions
Catechol => 2-Hydroxymuconate semialdehyde. Catechol + Oxygen <=> 2-Hydroxymuconate semialdehyde (R00816, EC 1.13.11.2). Catalysed by catechol 2,3-dioxygenase: HB780_31075.
2-Hydroxymuconate <=> gamma-Oxalocrotonate (R03966, EC 5.3.2.6). Catalysed by 4-oxalocrotonate tautomerase: HB780_23145.
4-Hydroxy-2-oxopentanoate => Pyruvate + Acetaldehyde. Acetaldehyde + Pyruvate <=> 4-Hydroxy-2-oxopentanoate (R00750, EC 4.1.3.39). Catalysed by 4-hydroxy 2-oxovalerate aldolase: dmpG (HB780_13245).
Acetaldehyde => Acetyl-CoA. Acetaldehyde + CoA + NAD+ <=> Acetyl-CoA + NADH + H+ (R00228, EC 1.2.1.10). Catalysed by acetaldehyde dehydrogenase: HB780_13250.
4-Methylcatechol => 2-Hydroxy-5-methyl-cis,cis-muconic semialdehyde. 4-Methylcatechol + Oxygen <=> 2-Hydroxy-5-methyl-cis,cis-muconic semialdehyde (R05295, EC 1.13.11.2). Catalysed by catechol 2,3-dioxygenase: HB780_31075.
2-Hydroxy-5-methyl-cis,cis-muconate <=> 2-Oxo-5-methyl-cis-muconate (R05389, EC 5.3.2.6). Catalysed by 4-oxalocrotonate tautomerase: HB780_23145.
trans-Cinnamate => cis-3-(3-Carboxyethenyl)-3,5-cyclohexadiene-1,2-diol. trans-Cinnamate + Oxygen + NADH + H+ <=> cis-3-(3-Carboxyethenyl)-3,5-cyclohexadiene-1,2-diol + NAD+ (R06783, EC 1.14.12.19). Catalysed by 3-phenylpropionate/trans-cinnamate dioxygenase ferredoxin reductase component: HB780_05040, HB780_31505; 3-phenylpropionate/trans-cinnamate dioxygenase ferredoxin component: HB780_05035.
2-Hydroxy-5-carboxymethylmuconate semialdehyde => 5-Carboxymethyl-2-hydroxymuconate. 2-Hydroxy-5-carboxymethylmuconate semialdehyde + NAD+ + H2O <=> 5-Carboxymethyl-2-hydroxymuconate + NADH + H+ (R04418, EC 1.2.1.60). Catalysed by 5-carboxymethyl-2-hydroxymuconic-semialdehyde dehydrogenase: hpaE (HB780_12605).
5-Carboxymethyl-2-hydroxymuconate <=> 5-Carboxy-2-oxohept-3-enedioate (R04379, EC 5.3.3.10). Catalysed by 5-carboxymethyl-2-hydroxymuconate isomerase: HB780_12600.
2-Oxo-2,3-dihydrofuran-5-acetate => 3-Oxoadipate. 2-Oxo-2,3-dihydrofuran-5-acetate + H2O <=> 3-Oxoadipate (R02991, EC 3.1.1.24). Catalysed by 3-oxoadipate enol-lactonase: pcaD (HB780_05350).
3,4-Dihydroxybenzoate => 3-Carboxy-cis,cis-muconate. 3,4-Dihydroxybenzoate + Oxygen <=> 3-Carboxy-cis,cis-muconate (R01631, EC 1.13.11.3). Catalysed by protocatechuate 3,4-dioxygenase, alpha subunit: pcaG (HB780_05335); protocatechuate 3,4-dioxygenase, beta subunit: pcaH (HB780_05340).
3-Carboxy-cis,cis-muconate => 2-Carboxy-2,5-dihydro-5-oxofuran-2-acetate. 2-Carboxy-2,5-dihydro-5-oxofuran-2-acetate <=> 3-Carboxy-cis,cis-muconate (R03307, EC 5.5.1.2). Catalysed by 3-carboxy-cis,cis-muconate cycloisomerase: HB780_05330.
2-Carboxy-2,5-dihydro-5-oxofuran-2-acetate => 2-Oxo-2,3-dihydrofuran-5-acetate. 2-Carboxy-2,5-dihydro-5-oxofuran-2-acetate <=> 2-Oxo-2,3-dihydrofuran-5-acetate + CO2 (R03470, EC 4.1.1.44). Catalysed by 4-carboxymuconolactone decarboxylase: HB780_03425, pcaC (HB780_05345), HB780_07610, HB780_22970.
4-Hydroxybenzoate => 3,4-Dihydroxybenzoate. 4-Hydroxybenzoate + Oxygen + NADPH + H+ <=> 3,4-Dihydroxybenzoate + NADP+ + H2O (R01298, EC 1.14.13.2). Catalysed by p-hydroxybenzoate 3-monooxygenase: pobA (HB780_05360).
2,3-Dihydroxytoluene => 2-Hydroxy-6-keto-2,4-heptadienoate. 2,3-Dihydroxytoluene + Oxygen <=> 2-Hydroxy-6-keto-2,4-heptadienoate (R04089, EC 1.13.11.2). Catalysed by catechol 2,3-dioxygenase: HB780_31075.
epsilon-Caprolactone => 6-Hydroxyhexanoic acid. epsilon-Caprolactone + H2O <=> 6-Hydroxyhexanoic acid (R03751, EC 3.1.1.17). Catalysed by gluconolactonase: HB780_04670, HB780_09195, HB780_28840.
4-Hydroxyphenylacetate => 3,4-Dihydroxyphenylacetate. 4-Hydroxyphenylacetate + Oxygen + NADH + H+ <=> 3,4-Dihydroxyphenylacetate + NAD+ + H2O (R02698, EC 1.14.14.9). Catalysed by 4-hydroxyphenylacetate 3-monooxygenase: HB780_12585.
3-Vinylcatechol => 2-Hydroxy-6-oxoocta-2,4,7-trienoate. 3-Vinylcatechol + Oxygen <=> 2-Hydroxy-6-oxoocta-2,4,7-trienoate (R05404, EC 1.13.11.2). Catalysed by catechol 2,3-dioxygenase: HB780_31075.
Phenylpropanoate => cis-3-(Carboxy-ethyl)-3,5-cyclo-hexadiene-1,2-diol. Phenylpropanoate + Oxygen + NADH + H+ <=> cis-3-(Carboxy-ethyl)-3,5-cyclo-hexadiene-1,2-diol + NAD+ (R06782, EC 1.14.12.19). Catalysed by 3-phenylpropionate/trans-cinnamate dioxygenase ferredoxin reductase component: HB780_05040, HB780_31505; 3-phenylpropionate/trans-cinnamate dioxygenase ferredoxin component: HB780_05035.
1-Hydroxymethylnaphthalene => 1-Naphthaldehyde. 1-Hydroxymethylnaphthalene + NAD+ <=> 1-Naphthaldehyde + NADH + H+ (R06917, EC 1.1.1.1). Catalysed by alcohol dehydrogenase: HB780_30905; S-(hydroxymethyl)glutathione dehydrogenase / alcohol dehydrogenase: HB780_16190.
(2-Naphthyl)methanol => 2-Naphthaldehyde. (2-Naphthyl)methanol + NAD+ <=> 2-Naphthaldehyde + NADH + H+ (R06927, EC 1.1.1.1). Catalysed by alcohol dehydrogenase: HB780_30905; S-(hydroxymethyl)glutathione dehydrogenase / alcohol dehydrogenase: HB780_16190.
